A KEGG organism pathway
Organism: Pezoporus occidentalis (night parrot) (Eukaryotes > Animals > Birds > Psittaciformes)
Derived from the reference map by orthology, which does not show that the pathway is active here.
Only part of this genome's gene assignments is listed here.

Reaction sequence 1
Step 1: Acetyl-[acyl-carrier protein] + Malonyl-[acyl-carrier protein] => Acetoacetyl-[acp]. Acetyl-[acyl-carrier protein] + Malonyl-[acyl-carrier protein] <=> Acetoacetyl-[acp] + CO2 + Acyl-carrier protein (R04355, EC 2.3.1.179, 2.3.1.85). Catalysed by fatty acid synthase, animal type: FASN (134167597); 3-oxoacyl-[acyl-carrier-protein] synthase II: OXSM (134157827).
Step 2: Acetoacetyl-[acp] => (3R)-3-Hydroxybutanoyl-[acyl-carrier protein]. (3R)-3-Hydroxybutanoyl-[acyl-carrier protein] + NADP+ <=> Acetoacetyl-[acp] + NADPH + H+ (R04533, EC 2.3.1.85). Catalysed by fatty acid synthase, animal type: FASN.
Step 3: (3R)-3-Hydroxybutanoyl-[acyl-carrier protein] => But-2-enoyl-[acyl-carrier protein]. (3R)-3-Hydroxybutanoyl-[acyl-carrier protein] <=> But-2-enoyl-[acyl-carrier protein] + H2O (R04428, EC 2.3.1.85). Catalysed by fatty acid synthase, animal type: FASN.
Step 4: But-2-enoyl-[acyl-carrier protein] => Butyryl-[acp]. Butyryl-[acp] + NADP+ <=> But-2-enoyl-[acyl-carrier protein] + NADPH + H+ (R04430, EC 2.3.1.85, 1.3.1.-). Catalysed by fatty acid synthase, animal type: FASN; mitochondrial enoyl-[acyl-carrier protein] reductase / trans-2-enoyl-CoA reductase: MECR (134159938).
Step 5: Butyryl-[acp] + Malonyl-[acyl-carrier protein] => 3-Oxohexanoyl-[acp]. Butyryl-[acp] + Malonyl-[acyl-carrier protein] <=> 3-Oxohexanoyl-[acp] + CO2 + Acyl-carrier protein (R04952, EC 2.3.1.179, 2.3.1.85). Catalysed by fatty acid synthase, animal type: FASN; 3-oxoacyl-[acyl-carrier-protein] synthase II: OXSM.
Step 6: 3-Oxohexanoyl-[acp] => (3R)-3-Hydroxyhexanoyl-[acyl-carrier protein]. (3R)-3-Hydroxyhexanoyl-[acyl-carrier protein] + NADP+ <=> 3-Oxohexanoyl-[acp] + NADPH + H+ (R04953, EC 2.3.1.85). Catalysed by fatty acid synthase, animal type: FASN.
Step 7: (3R)-3-Hydroxyhexanoyl-[acyl-carrier protein] => trans-Hex-2-enoyl-[acp]. (3R)-3-Hydroxyhexanoyl-[acyl-carrier protein] <=> trans-Hex-2-enoyl-[acp] + H2O (R04954, EC 2.3.1.85). Catalysed by fatty acid synthase, animal type: FASN.
Step 8: trans-Hex-2-enoyl-[acp] => Hexanoyl-[acp]. Hexanoyl-[acp] + NADP+ <=> trans-Hex-2-enoyl-[acp] + NADPH + H+ (R04956, EC 2.3.1.85, 1.3.1.-). Catalysed by fatty acid synthase, animal type: FASN; mitochondrial enoyl-[acyl-carrier protein] reductase / trans-2-enoyl-CoA reductase: MECR.
Step 9: Hexanoyl-[acp] + Malonyl-[acyl-carrier protein] => 3-Oxooctanoyl-[acp]. Hexanoyl-[acp] + Malonyl-[acyl-carrier protein] <=> 3-Oxooctanoyl-[acp] + CO2 + Acyl-carrier protein (R04957, EC 2.3.1.179, 2.3.1.85). Catalysed by fatty acid synthase, animal type: FASN; 3-oxoacyl-[acyl-carrier-protein] synthase II: OXSM.
Step 10: 3-Oxooctanoyl-[acp] => (3R)-3-Hydroxyoctanoyl-[acyl-carrier protein]. (3R)-3-Hydroxyoctanoyl-[acyl-carrier protein] + NADP+ <=> 3-Oxooctanoyl-[acp] + NADPH + H+ (R04536, EC 2.3.1.85). Catalysed by fatty acid synthase, animal type: FASN.
Step 11: (3R)-3-Hydroxyoctanoyl-[acyl-carrier protein] => trans-Oct-2-enoyl-[acp]. (3R)-3-Hydroxyoctanoyl-[acyl-carrier protein] <=> trans-Oct-2-enoyl-[acp] + H2O (R04537, EC 2.3.1.85). Catalysed by fatty acid synthase, animal type: FASN.
Step 12: trans-Oct-2-enoyl-[acp] => Octanoyl-[acp]. Octanoyl-[acp] + NADP+ <=> trans-Oct-2-enoyl-[acp] + NADPH + H+ (R04959, EC 2.3.1.85, 1.3.1.-). Catalysed by fatty acid synthase, animal type: FASN; mitochondrial enoyl-[acyl-carrier protein] reductase / trans-2-enoyl-CoA reductase: MECR.
Step 13: Octanoyl-[acp] + Malonyl-[acyl-carrier protein] => 3-Oxodecanoyl-[acp]. Octanoyl-[acp] + Malonyl-[acyl-carrier protein] <=> 3-Oxodecanoyl-[acp] + CO2 + Acyl-carrier protein (R04960, EC 2.3.1.179, 2.3.1.85). Catalysed by fatty acid synthase, animal type: FASN; 3-oxoacyl-[acyl-carrier-protein] synthase II: OXSM.
Step 14: 3-Oxodecanoyl-[acp] => (3R)-3-Hydroxydecanoyl-[acyl-carrier protein]. (3R)-3-Hydroxydecanoyl-[acyl-carrier protein] + NADP+ <=> 3-Oxodecanoyl-[acp] + NADPH (R04534, EC 2.3.1.85). Catalysed by fatty acid synthase, animal type: FASN.
Step 15: (3R)-3-Hydroxydecanoyl-[acyl-carrier protein] => trans-Dec-2-enoyl-[acp]. (3R)-3-Hydroxydecanoyl-[acyl-carrier protein] <=> trans-Dec-2-enoyl-[acp] + H2O (R04535, EC 2.3.1.85). Catalysed by fatty acid synthase, animal type: FASN.
Step 16: trans-Dec-2-enoyl-[acp] => Decanoyl-[acp]. Decanoyl-[acp] + NADP+ <=> trans-Dec-2-enoyl-[acp] + NADPH + H+ (R04962, EC 2.3.1.85, 1.3.1.-). Catalysed by fatty acid synthase, animal type: FASN; mitochondrial enoyl-[acyl-carrier protein] reductase / trans-2-enoyl-CoA reductase: MECR.
Step 17: Decanoyl-[acp] + Malonyl-[acyl-carrier protein] => 3-Oxododecanoyl-[acp]. Decanoyl-[acp] + Malonyl-[acyl-carrier protein] <=> 3-Oxododecanoyl-[acp] + CO2 + Acyl-carrier protein (R04963, EC 2.3.1.179, 2.3.1.85). Catalysed by fatty acid synthase, animal type: FASN; 3-oxoacyl-[acyl-carrier-protein] synthase II: OXSM.
Step 18: 3-Oxododecanoyl-[acp] => (3R)-3-Hydroxydodecanoyl-[acyl-carrier protein]. (3R)-3-Hydroxydodecanoyl-[acyl-carrier protein] + NADP+ <=> 3-Oxododecanoyl-[acp] + NADPH + H+ (R04964, EC 2.3.1.85). Catalysed by fatty acid synthase, animal type: FASN.
Step 19: (3R)-3-Hydroxydodecanoyl-[acyl-carrier protein] => trans-Dodec-2-enoyl-[acp]. (3R)-3-Hydroxydodecanoyl-[acyl-carrier protein] <=> trans-Dodec-2-enoyl-[acp] + H2O (R04965, EC 2.3.1.85). Catalysed by fatty acid synthase, animal type: FASN.
Step 20: trans-Dodec-2-enoyl-[acp] => Dodecanoyl-[acyl-carrier protein]. Dodecanoyl-[acyl-carrier protein] + NADP+ <=> trans-Dodec-2-enoyl-[acp] + NADPH + H+ (R04725, EC 2.3.1.85, 1.3.1.-). Catalysed by fatty acid synthase, animal type: FASN; mitochondrial enoyl-[acyl-carrier protein] reductase / trans-2-enoyl-CoA reductase: MECR.
Step 21: Dodecanoyl-[acyl-carrier protein] + Malonyl-[acyl-carrier protein] => 3-Oxotetradecanoyl-[acp]. Dodecanoyl-[acyl-carrier protein] + Malonyl-[acyl-carrier protein] <=> 3-Oxotetradecanoyl-[acp] + CO2 + Acyl-carrier protein (R04726, EC 2.3.1.179, 2.3.1.85). Catalysed by fatty acid synthase, animal type: FASN; 3-oxoacyl-[acyl-carrier-protein] synthase II: OXSM.
Step 22: 3-Oxotetradecanoyl-[acp] => (3R)-3-Hydroxytetradecanoyl-[acyl-carrier protein]. (3R)-3-Hydroxytetradecanoyl-[acyl-carrier protein] + NADP+ <=> 3-Oxotetradecanoyl-[acp] + NADPH + H+ (R04566, EC 2.3.1.85). Catalysed by fatty acid synthase, animal type: FASN.
Step 23: (3R)-3-Hydroxytetradecanoyl-[acyl-carrier protein] => trans-Tetradec-2-enoyl-[acp]. (3R)-3-Hydroxytetradecanoyl-[acyl-carrier protein] <=> trans-Tetradec-2-enoyl-[acp] + H2O (R04568, EC 2.3.1.85). Catalysed by fatty acid synthase, animal type: FASN.
Step 24: trans-Tetradec-2-enoyl-[acp] => Tetradecanoyl-[acp]. Tetradecanoyl-[acp] + NADP+ <=> trans-Tetradec-2-enoyl-[acp] + NADPH + H+ (R04967, EC 2.3.1.85, 1.3.1.-). Catalysed by fatty acid synthase, animal type: FASN; mitochondrial enoyl-[acyl-carrier protein] reductase / trans-2-enoyl-CoA reductase: MECR.
Step 25: Tetradecanoyl-[acp] + Malonyl-[acyl-carrier protein] => 3-Oxohexadecanoyl-[acp]. Tetradecanoyl-[acp] + Malonyl-[acyl-carrier protein] <=> 3-Oxohexadecanoyl-[acp] + CO2 + Acyl-carrier protein (R04968, EC 2.3.1.179, 2.3.1.85). Catalysed by fatty acid synthase, animal type: FASN; 3-oxoacyl-[acyl-carrier-protein] synthase II: OXSM.
Step 26: 3-Oxohexadecanoyl-[acp] => (3R)-3-Hydroxypalmitoyl-[acyl-carrier protein]. (3R)-3-Hydroxypalmitoyl-[acyl-carrier protein] + NADP+ <=> 3-Oxohexadecanoyl-[acp] + NADPH + H+ (R04543, EC 2.3.1.85). Catalysed by fatty acid synthase, animal type: FASN.
Step 27: (3R)-3-Hydroxypalmitoyl-[acyl-carrier protein] => trans-Hexadec-2-enoyl-[acp]. (3R)-3-Hydroxypalmitoyl-[acyl-carrier protein] <=> trans-Hexadec-2-enoyl-[acp] + H2O (R04544, EC 2.3.1.85). Catalysed by fatty acid synthase, animal type: FASN.
Step 28: trans-Hexadec-2-enoyl-[acp] => Hexadecanoyl-[acp]. Hexadecanoyl-[acp] + NADP+ <=> trans-Hexadec-2-enoyl-[acp] + NADPH + H+ (R04970, EC 2.3.1.85, 1.3.1.-). Catalysed by fatty acid synthase, animal type: FASN; mitochondrial enoyl-[acyl-carrier protein] reductase / trans-2-enoyl-CoA reductase: MECR.

Reaction sequence 2
Step 1: Palmitoyl-CoA => trans-Hexadec-2-enoyl-CoA. Palmitoyl-CoA + FAD <=> trans-Hexadec-2-enoyl-CoA + FADH2 (R01279, EC 1.3.3.6, 1.3.8.7). Catalysed by acyl-CoA oxidase: ACOX1 (134170648), ACOX3 (134174113); acyl-CoA dehydrogenase: ACADM (134171635).
Step 2: trans-Hexadec-2-enoyl-CoA <=> (S)-3-Hydroxyhexadecanoyl-CoA. (S)-3-Hydroxyhexadecanoyl-CoA <=> trans-Hexadec-2-enoyl-CoA + H2O (R04738, EC 4.2.1.17). Catalysed by enoyl-CoA hydratase: ECHS1 (134155714); enoyl-CoA hydratase / 3-hydroxyacyl-CoA dehydrogenase / 3,2-trans-enoyl-CoA isomerase: EHHADH (134157533); enoyl-CoA hydratase / long-chain 3-hydroxyacyl-CoA dehydrogenase: HADHA (134165628).
Step 3: (S)-3-Hydroxyhexadecanoyl-CoA <=> 3-Oxopalmitoyl-CoA. (S)-3-Hydroxyhexadecanoyl-CoA + NAD+ <=> 3-Oxopalmitoyl-CoA + NADH + H+ (R04737, EC 1.1.1.211, 1.1.1.35). Catalysed by 3-hydroxyacyl-CoA dehydrogenase: HADH (134173016); enoyl-CoA hydratase / 3-hydroxyacyl-CoA dehydrogenase / 3,2-trans-enoyl-CoA isomerase: EHHADH; enoyl-CoA hydratase / long-chain 3-hydroxyacyl-CoA dehydrogenase: HADHA.
Step 4: 3-Oxopalmitoyl-CoA <=> Tetradecanoyl-CoA + Acetyl-CoA. Tetradecanoyl-CoA + Acetyl-CoA <=> CoA + 3-Oxopalmitoyl-CoA (R03991, EC 2.3.1.16). Catalysed by acetyl-CoA acyltransferase 2: ACAA2 (134161995); acetyl-CoA acyltransferase 1: ACAA1 (134165038).
Step 5: Tetradecanoyl-CoA => trans-Tetradec-2-enoyl-CoA. Tetradecanoyl-CoA + FAD <=> trans-Tetradec-2-enoyl-CoA + FADH2 (R03990, EC 1.3.3.6, 1.3.8.7). Catalysed by acyl-CoA oxidase: ACOX1, ACOX3; acyl-CoA dehydrogenase: ACADM.
Step 6: trans-Tetradec-2-enoyl-CoA <=> (S)-3-Hydroxytetradecanoyl-CoA. (S)-3-Hydroxytetradecanoyl-CoA <=> trans-Tetradec-2-enoyl-CoA + H2O (R04740, EC 4.2.1.17). Catalysed by enoyl-CoA hydratase: ECHS1; enoyl-CoA hydratase / 3-hydroxyacyl-CoA dehydrogenase / 3,2-trans-enoyl-CoA isomerase: EHHADH; enoyl-CoA hydratase / long-chain 3-hydroxyacyl-CoA dehydrogenase: HADHA.
Step 7: (S)-3-Hydroxytetradecanoyl-CoA <=> 3-Oxotetradecanoyl-CoA. (S)-3-Hydroxytetradecanoyl-CoA + NAD+ <=> 3-Oxotetradecanoyl-CoA + NADH (R04739, EC 1.1.1.211, 1.1.1.35). Catalysed by 3-hydroxyacyl-CoA dehydrogenase: HADH; enoyl-CoA hydratase / 3-hydroxyacyl-CoA dehydrogenase / 3,2-trans-enoyl-CoA isomerase: EHHADH; enoyl-CoA hydratase / long-chain 3-hydroxyacyl-CoA dehydrogenase: HADHA.
Step 8: 3-Oxotetradecanoyl-CoA <=> Lauroyl-CoA + Acetyl-CoA. Lauroyl-CoA + Acetyl-CoA <=> CoA + 3-Oxotetradecanoyl-CoA (R03858, EC 2.3.1.16). Catalysed by acetyl-CoA acyltransferase 2: ACAA2; acetyl-CoA acyltransferase 1: ACAA1.
Step 9: Lauroyl-CoA => 2-trans-Dodecenoyl-CoA. Lauroyl-CoA + FAD <=> 2-trans-Dodecenoyl-CoA + FADH2 (R03857, EC 1.3.3.6, 1.3.8.7). Catalysed by acyl-CoA oxidase: ACOX1, ACOX3; acyl-CoA dehydrogenase: ACADM.
Step 10: 2-trans-Dodecenoyl-CoA <=> (S)-3-Hydroxydodecanoyl-CoA. (S)-3-Hydroxydodecanoyl-CoA <=> 2-trans-Dodecenoyl-CoA + H2O (R04170, EC 4.2.1.17). Catalysed by enoyl-CoA hydratase: ECHS1; enoyl-CoA hydratase / 3-hydroxyacyl-CoA dehydrogenase / 3,2-trans-enoyl-CoA isomerase: EHHADH; enoyl-CoA hydratase / long-chain 3-hydroxyacyl-CoA dehydrogenase: HADHA.
Step 11: (S)-3-Hydroxydodecanoyl-CoA <=> 3-Oxododecanoyl-CoA. (S)-3-Hydroxydodecanoyl-CoA + NAD+ <=> 3-Oxododecanoyl-CoA + NADH + H+ (R04741, EC 1.1.1.211, 1.1.1.35). Catalysed by 3-hydroxyacyl-CoA dehydrogenase: HADH; enoyl-CoA hydratase / 3-hydroxyacyl-CoA dehydrogenase / 3,2-trans-enoyl-CoA isomerase: EHHADH; enoyl-CoA hydratase / long-chain 3-hydroxyacyl-CoA dehydrogenase: HADHA.
Step 12: 3-Oxododecanoyl-CoA <=> Decanoyl-CoA + Acetyl-CoA. Decanoyl-CoA + Acetyl-CoA <=> CoA + 3-Oxododecanoyl-CoA (R04742, EC 2.3.1.16). Catalysed by acetyl-CoA acyltransferase 2: ACAA2; acetyl-CoA acyltransferase 1: ACAA1.
Step 13: Decanoyl-CoA => trans-Dec-2-enoyl-CoA. Decanoyl-CoA + FAD <=> trans-Dec-2-enoyl-CoA + FADH2 (R04754, EC 1.3.3.6, 1.3.8.7). Catalysed by acyl-CoA oxidase: ACOX1, ACOX3; acyl-CoA dehydrogenase: ACADM.
Step 14: trans-Dec-2-enoyl-CoA <=> (S)-Hydroxydecanoyl-CoA. (S)-Hydroxydecanoyl-CoA <=> trans-Dec-2-enoyl-CoA + H2O (R04744, EC 4.2.1.17). Catalysed by enoyl-CoA hydratase: ECHS1; enoyl-CoA hydratase / 3-hydroxyacyl-CoA dehydrogenase / 3,2-trans-enoyl-CoA isomerase: EHHADH; enoyl-CoA hydratase / long-chain 3-hydroxyacyl-CoA dehydrogenase: HADHA.
Step 15: (S)-Hydroxydecanoyl-CoA <=> 3-Oxodecanoyl-CoA. (S)-Hydroxydecanoyl-CoA + NAD+ <=> 3-Oxodecanoyl-CoA + NADH + H+ (R04743, EC 1.1.1.211, 1.1.1.35). Catalysed by 3-hydroxyacyl-CoA dehydrogenase: HADH; enoyl-CoA hydratase / 3-hydroxyacyl-CoA dehydrogenase / 3,2-trans-enoyl-CoA isomerase: EHHADH; enoyl-CoA hydratase / long-chain 3-hydroxyacyl-CoA dehydrogenase: HADHA.
Step 16: 3-Oxodecanoyl-CoA <=> Octanoyl-CoA + Acetyl-CoA. Octanoyl-CoA + Acetyl-CoA <=> CoA + 3-Oxodecanoyl-CoA (R03778, EC 2.3.1.16). Catalysed by acetyl-CoA acyltransferase 2: ACAA2; acetyl-CoA acyltransferase 1: ACAA1.
Step 17: Octanoyl-CoA => trans-Oct-2-enoyl-CoA. Octanoyl-CoA + FAD <=> trans-Oct-2-enoyl-CoA + FADH2 (R03777, EC 1.3.3.6, 1.3.8.7). Catalysed by acyl-CoA oxidase: ACOX1, ACOX3; acyl-CoA dehydrogenase: ACADM.
Step 18: trans-Oct-2-enoyl-CoA <=> (S)-3-Hydroxyoctanoyl-CoA. (S)-3-Hydroxyoctanoyl-CoA <=> trans-Oct-2-enoyl-CoA + H2O (R04746, EC 4.2.1.17). Catalysed by enoyl-CoA hydratase: ECHS1; enoyl-CoA hydratase / 3-hydroxyacyl-CoA dehydrogenase / 3,2-trans-enoyl-CoA isomerase: EHHADH; enoyl-CoA hydratase / long-chain 3-hydroxyacyl-CoA dehydrogenase: HADHA.
Step 19: (S)-3-Hydroxyoctanoyl-CoA <=> 3-Oxooctanoyl-CoA. (S)-3-Hydroxyoctanoyl-CoA + NAD+ <=> 3-Oxooctanoyl-CoA + NADH + H+ (R04745, EC 1.1.1.211, 1.1.1.35). Catalysed by 3-hydroxyacyl-CoA dehydrogenase: HADH; enoyl-CoA hydratase / 3-hydroxyacyl-CoA dehydrogenase / 3,2-trans-enoyl-CoA isomerase: EHHADH; enoyl-CoA hydratase / long-chain 3-hydroxyacyl-CoA dehydrogenase: HADHA.
Step 20: 3-Oxooctanoyl-CoA <=> Hexanoyl-CoA + Acetyl-CoA. Hexanoyl-CoA + Acetyl-CoA <=> CoA + 3-Oxooctanoyl-CoA (R04747, EC 2.3.1.16). Catalysed by acetyl-CoA acyltransferase 2: ACAA2; acetyl-CoA acyltransferase 1: ACAA1.
Step 21: Hexanoyl-CoA => trans-Hex-2-enoyl-CoA. Hexanoyl-CoA + FAD <=> trans-Hex-2-enoyl-CoA + FADH2 (R04751, EC 1.3.3.6, 1.3.8.5, 1.3.8.7). Catalysed by acyl-CoA oxidase: ACOX1, ACOX3; acyl-CoA dehydrogenase: ACADM; short-chain 2-methylacyl-CoA dehydrogenase: ACADSB (134172256).
Step 22: trans-Hex-2-enoyl-CoA <=> (S)-Hydroxyhexanoyl-CoA. (S)-Hydroxyhexanoyl-CoA <=> trans-Hex-2-enoyl-CoA + H2O (R04749, EC 4.2.1.17). Catalysed by enoyl-CoA hydratase: ECHS1; enoyl-CoA hydratase / 3-hydroxyacyl-CoA dehydrogenase / 3,2-trans-enoyl-CoA isomerase: EHHADH; enoyl-CoA hydratase / long-chain 3-hydroxyacyl-CoA dehydrogenase: HADHA.
Step 23: (S)-Hydroxyhexanoyl-CoA <=> 3-Oxohexanoyl-CoA. (S)-Hydroxyhexanoyl-CoA + NAD+ <=> 3-Oxohexanoyl-CoA + NADH + H+ (R04748, EC 1.1.1.211, 1.1.1.35). Catalysed by 3-hydroxyacyl-CoA dehydrogenase: HADH; enoyl-CoA hydratase / 3-hydroxyacyl-CoA dehydrogenase / 3,2-trans-enoyl-CoA isomerase: EHHADH; enoyl-CoA hydratase / long-chain 3-hydroxyacyl-CoA dehydrogenase: HADHA.
Step 24: 3-Oxohexanoyl-CoA <=> Butanoyl-CoA + Acetyl-CoA. Acetyl-CoA + Butanoyl-CoA <=> CoA + 3-Oxohexanoyl-CoA (R01177, EC 2.3.1.16). Catalysed by acetyl-CoA acyltransferase 2: ACAA2; acetyl-CoA acyltransferase 1: ACAA1.
Step 25: Butanoyl-CoA <=> Crotonoyl-CoA. Butanoyl-CoA + FAD <=> FADH2 + Crotonoyl-CoA (R01175, EC 1.3.3.6, 1.3.8.7). Catalysed by acyl-CoA oxidase: ACOX1, ACOX3; acyl-CoA dehydrogenase: ACADM; short-chain 2-methylacyl-CoA dehydrogenase: ACADSB.
Step 26: Crotonoyl-CoA <=> (S)-3-Hydroxybutanoyl-CoA. (S)-3-Hydroxybutanoyl-CoA <=> Crotonoyl-CoA + H2O (R03026, EC 4.2.1.17). Catalysed by enoyl-CoA hydratase: ECHS1; enoyl-CoA hydratase / 3-hydroxyacyl-CoA dehydrogenase / 3,2-trans-enoyl-CoA isomerase: EHHADH; enoyl-CoA hydratase / long-chain 3-hydroxyacyl-CoA dehydrogenase: HADHA.
Step 27: (S)-3-Hydroxybutanoyl-CoA <=> Acetoacetyl-CoA. (S)-3-Hydroxybutanoyl-CoA + NAD+ <=> Acetoacetyl-CoA + NADH + H+ (R01975, EC 1.1.1.35). Catalysed by 3-hydroxyacyl-CoA dehydrogenase: HADH; enoyl-CoA hydratase / 3-hydroxyacyl-CoA dehydrogenase / 3,2-trans-enoyl-CoA isomerase: EHHADH.
Step 28: Acetoacetyl-CoA <=> Acetyl-CoA. 2 Acetyl-CoA <=> CoA + Acetoacetyl-CoA (R00238, EC 2.3.1.16). Catalysed by acetyl-CoA acyltransferase 2: ACAA2; acetyl-CoA acyltransferase 1: ACAA1.

Reaction sequence 3
Step 1: Acyl-CoA + Acetyl-CoA => 3-Oxoacyl-CoA. Acyl-CoA + Acetyl-CoA <=> CoA + 3-Oxoacyl-CoA (R00391, EC 2.3.1.16). Catalysed by acetyl-CoA acyltransferase 2: ACAA2.
Step 2: 3-Oxoacyl-CoA => (3S)-3-Hydroxyacyl-CoA. (3S)-3-Hydroxyacyl-CoA + NAD+ <=> 3-Oxoacyl-CoA + NADH + H+ (R01778, EC 1.1.1.211, 1.1.1.35). Catalysed by 3-hydroxyacyl-CoA dehydrogenase: HADH; enoyl-CoA hydratase / long-chain 3-hydroxyacyl-CoA dehydrogenase: HADHA.
Step 3: (3S)-3-Hydroxyacyl-CoA => trans-2,3-Dehydroacyl-CoA. (3S)-3-Hydroxyacyl-CoA <=> trans-2,3-Dehydroacyl-CoA + H2O (R02685, EC 4.2.1.17). Catalysed by enoyl-CoA hydratase: ECHS1; enoyl-CoA hydratase / long-chain 3-hydroxyacyl-CoA dehydrogenase: HADHA.
Step 4: trans-2,3-Dehydroacyl-CoA => Acyl-CoA. Acyl-CoA + NADP+ <=> trans-2,3-Dehydroacyl-CoA + NADPH + H+ (R07162, EC 1.3.1.38). Catalysed by mitochondrial enoyl-[acyl-carrier protein] reductase / trans-2-enoyl-CoA reductase: MECR.
Step 5: From the substrate of step 1: Butanoyl-CoA + Acetyl-CoA <=> 3-Oxohexanoyl-CoA. Reaction R01177 (ACAA2, ACAA1), as in step 24 of reaction sequence 2.
Step 6: 3-Oxohexanoyl-CoA <=> (S)-Hydroxyhexanoyl-CoA. Reaction R04748 (HADH, EHHADH, HADHA), as in step 23 of reaction sequence 2.
Step 7: (S)-Hydroxyhexanoyl-CoA <=> trans-Hex-2-enoyl-CoA. Reaction R04749 (ECHS1, EHHADH, HADHA), as in step 22 of reaction sequence 2.
Step 8: trans-Hex-2-enoyl-CoA => Hexanoyl-CoA. trans-Hex-2-enoyl-CoA + NADPH + H+ <=> Hexanoyl-CoA + NADP+ (R06985, EC 1.3.1.38). Catalysed by mitochondrial enoyl-[acyl-carrier protein] reductase / trans-2-enoyl-CoA reductase: MECR.
Step 9: Hexanoyl-CoA + Acetyl-CoA <=> 3-Oxooctanoyl-CoA. Reaction R04747 (ACAA2, ACAA1), as in step 20 of reaction sequence 2.
Step 10: 3-Oxooctanoyl-CoA <=> (S)-3-Hydroxyoctanoyl-CoA. Reaction R04745 (HADH, EHHADH, HADHA), as in step 19 of reaction sequence 2.
Step 11: (S)-3-Hydroxyoctanoyl-CoA <=> trans-Oct-2-enoyl-CoA. Reaction R04746 (ECHS1, EHHADH, HADHA), as in step 18 of reaction sequence 2.
Step 12: trans-Oct-2-enoyl-CoA => Octanoyl-CoA. Octanoyl-CoA + NADP+ <=> trans-Oct-2-enoyl-CoA + NADPH + H+ (R03776, EC 1.3.1.38). Catalysed by mitochondrial enoyl-[acyl-carrier protein] reductase / trans-2-enoyl-CoA reductase: MECR.
Step 13: Octanoyl-CoA + Acetyl-CoA <=> 3-Oxodecanoyl-CoA. Reaction R03778 (ACAA2, ACAA1), as in step 16 of reaction sequence 2.
Step 14: 3-Oxodecanoyl-CoA <=> (S)-Hydroxydecanoyl-CoA. Reaction R04743 (HADH, EHHADH, HADHA), as in step 15 of reaction sequence 2.
Step 15: (S)-Hydroxydecanoyl-CoA <=> trans-Dec-2-enoyl-CoA. Reaction R04744 (ECHS1, EHHADH, HADHA), as in step 14 of reaction sequence 2.
Step 16: trans-Dec-2-enoyl-CoA => Decanoyl-CoA. Decanoyl-CoA + NADP+ <=> trans-Dec-2-enoyl-CoA + NADPH + H+ (R04753, EC 1.3.1.38). Catalysed by mitochondrial enoyl-[acyl-carrier protein] reductase / trans-2-enoyl-CoA reductase: MECR.
Step 17: Decanoyl-CoA + Acetyl-CoA <=> 3-Oxododecanoyl-CoA. Reaction R04742 (ACAA2, ACAA1), as in step 12 of reaction sequence 2.
Step 18: 3-Oxododecanoyl-CoA <=> (S)-3-Hydroxydodecanoyl-CoA. Reaction R04741 (HADH, EHHADH, HADHA), as in step 11 of reaction sequence 2.
Step 19: (S)-3-Hydroxydodecanoyl-CoA <=> 2-trans-Dodecenoyl-CoA. Reaction R04170 (ECHS1, EHHADH, HADHA), as in step 10 of reaction sequence 2.
Step 20: 2-trans-Dodecenoyl-CoA => Lauroyl-CoA. Lauroyl-CoA + NADP+ <=> 2-trans-Dodecenoyl-CoA + NADPH + H+ (R03856, EC 1.3.1.38). Catalysed by mitochondrial enoyl-[acyl-carrier protein] reductase / trans-2-enoyl-CoA reductase: MECR.
Step 21: Lauroyl-CoA + Acetyl-CoA <=> 3-Oxotetradecanoyl-CoA. Reaction R03858 (ACAA2, ACAA1), as in step 8 of reaction sequence 2.
Step 22: 3-Oxotetradecanoyl-CoA <=> (S)-3-Hydroxytetradecanoyl-CoA. Reaction R04739 (HADH, EHHADH, HADHA), as in step 7 of reaction sequence 2.
Step 23: (S)-3-Hydroxytetradecanoyl-CoA <=> trans-Tetradec-2-enoyl-CoA. Reaction R04740 (ECHS1, EHHADH, HADHA), as in step 6 of reaction sequence 2.
Step 24: trans-Tetradec-2-enoyl-CoA => Tetradecanoyl-CoA. Tetradecanoyl-CoA + NADP+ <=> trans-Tetradec-2-enoyl-CoA + NADPH + H+ (R03989, EC 1.3.1.38). Catalysed by mitochondrial enoyl-[acyl-carrier protein] reductase / trans-2-enoyl-CoA reductase: MECR.
Step 25: Tetradecanoyl-CoA + Acetyl-CoA <=> 3-Oxopalmitoyl-CoA. Reaction R03991 (ACAA2, ACAA1), as in step 4 of reaction sequence 2.
Step 26: 3-Oxopalmitoyl-CoA <=> (S)-3-Hydroxyhexadecanoyl-CoA. Reaction R04737 (HADH, EHHADH, HADHA), as in step 3 of reaction sequence 2.
Step 27: (S)-3-Hydroxyhexadecanoyl-CoA <=> trans-Hexadec-2-enoyl-CoA. Reaction R04738 (ECHS1, EHHADH, HADHA), as in step 2 of reaction sequence 2.
Step 28: trans-Hexadec-2-enoyl-CoA => Palmitoyl-CoA. Palmitoyl-CoA + NADP+ <=> trans-Hexadec-2-enoyl-CoA + NADPH + H+ (R01278, EC 1.3.1.38). Catalysed by mitochondrial enoyl-[acyl-carrier protein] reductase / trans-2-enoyl-CoA reductase: MECR.

Reaction sequence 4
Step 1: Acetyl-CoA => Malonyl-CoA. ATP + Acetyl-CoA + HCO3- <=> ADP + Orthophosphate + Malonyl-CoA (R00742, EC 6.4.1.2). Catalysed by acetyl-CoA carboxylase / biotin carboxylase 1: ACACA (134162180).
Step 2: Malonyl-CoA => Malonyl-[acyl-carrier protein]. Malonyl-CoA + Acyl-carrier protein <=> CoA + Malonyl-[acyl-carrier protein] (R01626, EC 2.3.1.85). Catalysed by fatty acid synthase, animal type: FASN.
Step 3: From the substrate of step 1: Acetyl-CoA => Acetyl-[acyl-carrier protein]. Acetyl-CoA + Acyl-carrier protein <=> CoA + Acetyl-[acyl-carrier protein] (R01624, EC 2.3.1.85). Catalysed by fatty acid synthase, animal type: FASN.
Step 4: Acetyl-[acyl-carrier protein] + Malonyl-[acyl-carrier protein] => Acetoacetyl-[acp]. Reaction R04355 (FASN, OXSM), as in step 1 of reaction sequence 1.

Reaction sequence 5 (genes listed for only part of it)
Step 1: (6Z,9Z,12Z,15Z,18Z,21Z)-Tetracosahexaenoyl-CoA => (2E,6Z,9Z,12Z,15Z,18Z,21Z)-Tetracosaheptaenoyl-CoA. (6Z,9Z,12Z,15Z,18Z,21Z)-Tetracosahexaenoyl-CoA + Oxygen <=> (2E,6Z,9Z,12Z,15Z,18Z,21Z)-Tetracosaheptaenoyl-CoA + Hydrogen peroxide (R07934, EC 1.3.3.6). Catalysed by acyl-CoA oxidase: ACOX1, ACOX3.
Step 2: (2E,6Z,9Z,12Z,15Z,18Z,21Z)-Tetracosaheptaenoyl-CoA => (3R,6Z,9Z,12Z,15Z,18Z,21Z)-3-Hydroxytetracosahexaenoyl-CoA. Reaction R07935.
Step 3: (3R,6Z,9Z,12Z,15Z,18Z,21Z)-3-Hydroxytetracosahexaenoyl-CoA => (6Z,9Z,12Z,15Z,18Z,21Z)-3-Oxotetracosahexaenoyl-CoA. Reaction R07936.
Step 4: (6Z,9Z,12Z,15Z,18Z,21Z)-3-Oxotetracosahexaenoyl-CoA => (4Z,7Z,10Z,13Z,16Z,19Z)-Docosahexaenoyl-CoA. (4Z,7Z,10Z,13Z,16Z,19Z)-Docosahexaenoyl-CoA + Acetyl-CoA <=> CoA + (6Z,9Z,12Z,15Z,18Z,21Z)-3-Oxotetracosahexaenoyl-CoA (R07937, EC 2.3.1.16, 2.3.1.176). Catalysed by acetyl-CoA acyltransferase 1: ACAA1; sterol carrier protein 2: SCP2 (134165955).
Step 5: New starting compound: (6Z,9Z,12Z,15Z,18Z)-Tetracosapentaenoyl-CoA => (2E,6Z,9Z,12Z,15Z,18Z)-Tetracosahexaenoyl-CoA. (6Z,9Z,12Z,15Z,18Z)-Tetracosapentaenoyl-CoA + Oxygen <=> (2E,6Z,9Z,12Z,15Z,18Z)-Tetracosahexaenoyl-CoA + Hydrogen peroxide (R07950, EC 1.3.3.6). Catalysed by acyl-CoA oxidase: ACOX1, ACOX3.
Step 6: (2E,6Z,9Z,12Z,15Z,18Z)-Tetracosahexaenoyl-CoA => (3R,6Z,9Z,12Z,15Z,18Z)-3-Hydroxytetracosapentaenoyl-CoA. Reaction R07951.
Step 7: (3R,6Z,9Z,12Z,15Z,18Z)-3-Hydroxytetracosapentaenoyl-CoA => (6Z,9Z,12Z,15Z,18Z)-3-Oxotetracosapentaenoyl-CoA. Reaction R07952.
Step 8: (6Z,9Z,12Z,15Z,18Z)-3-Oxotetracosapentaenoyl-CoA => (4Z,7Z,10Z,13Z,16Z)-Docosapentaenoyl-CoA. (4Z,7Z,10Z,13Z,16Z)-Docosapentaenoyl-CoA + Acetyl-CoA <=> CoA + (6Z,9Z,12Z,15Z,18Z)-3-Oxotetracosapentaenoyl-CoA (R07953, EC 2.3.1.16, 2.3.1.176). Catalysed by acetyl-CoA acyltransferase 1: ACAA1; sterol carrier protein 2: SCP2.

Further reactions
  Hexadecanoic acid => Palmitoyl-CoA. ATP + Hexadecanoic acid + CoA <=> AMP + Palmitoyl-CoA + Diphosphate (R01280, EC 6.2.1.3). Catalysed by long-chain-fatty-acid---CoA ligase: ACSL5 (134158178), ACSL1 (134169890), ACSL6 (134173760), ACSL3 (134174172), ACSL4 (134174863).
  Hexadecanoyl-[acp] => Hexadecanoic acid. Hexadecanoyl-[acp] + H2O <=> Acyl-carrier protein + Hexadecanoic acid (R01706, EC 2.3.1.85). Catalysed by fatty acid synthase, animal type: FASN.
  Hexadecanoyl-[acp] => 3-Oxostearoyl-[acp]. Hexadecanoyl-[acp] + Malonyl-[acyl-carrier protein] <=> 3-Oxostearoyl-[acp] + Acyl-carrier protein + CO2 (R07762, EC 2.3.1.179). Catalysed by 3-oxoacyl-[acyl-carrier-protein] synthase II: OXSM.
  Palmitoyl-CoA => Hexadecanoic acid. Palmitoyl-CoA + H2O <=> CoA + Hexadecanoic acid (R01274, EC 3.1.2.22). Catalysed by palmitoyl-protein thioesterase: PPT1 (134169980).
  3-Hydroxyoctadecanoyl-CoA => (2E)-Octadecenoyl-CoA. 3-Hydroxyoctadecanoyl-CoA <=> (2E)-Octadecenoyl-CoA + H2O (R07760, EC 4.2.1.134). Catalysed by very-long-chain (3R)-3-hydroxyacyl-CoA dehydratase: HACD3 (134155021), HACD2 (134157766), HACD4 (134166426), HACD1 (134171460).
  (2E)-Octadecenoyl-CoA => Stearoyl-CoA. (2E)-Octadecenoyl-CoA + NADPH + H+ <=> Stearoyl-CoA + NADP+ (R07761, EC 1.3.1.93). Catalysed by very-long-chain enoyl-CoA reductase: TECR (134169737).
  Links Stearoyl-CoA and Oleoyl-CoA. Stearoyl-CoA + 2 Ferrocytochrome b5 + Oxygen + 2 H+ <=> Oleoyl-CoA + 2 Ferricytochrome b5 + 2 H2O (R02222, EC 1.14.19.1). Catalysed by stearoyl-CoA desaturase (Delta-9 desaturase): SCD (134157651), SCD5 (134171576).
  Linoleoyl-CoA => gamma-Linolenoyl-CoA. Linoleoyl-CoA + 2 Ferrocytochrome b5 + Oxygen + 2 H+ <=> gamma-Linolenoyl-CoA + 2 Ferricytochrome b5 + 2 H2O (R03814, EC 1.14.19.3). Catalysed by acyl-CoA 6-desaturase (Delta-6 desaturase): 134165312.
  (9Z,12Z,15Z)-Octadecatrienoyl-CoA => (6Z,9Z,12Z,15Z)-Octadecatetraenoyl-CoA. (9Z,12Z,15Z)-Octadecatrienoyl-CoA + 2 Ferrocytochrome b5 + Oxygen + 2 H+ <=> (6Z,9Z,12Z,15Z)-Octadecatetraenoyl-CoA + 2 Ferricytochrome b5 + 2 H2O (R07933, EC 1.14.19.3). Catalysed by acyl-CoA 6-desaturase (Delta-6 desaturase): 134165312.
  Oleoyl-CoA => (6Z,9Z)-Octadecadienoyl-CoA. Oleoyl-CoA + 2 Ferrocytochrome b5 + Oxygen + 2 H+ <=> (6Z,9Z)-Octadecadienoyl-CoA + 2 Ferricytochrome b5 + 2 H2O (R12167, EC 1.14.19.3). Catalysed by acyl-CoA 6-desaturase (Delta-6 desaturase): 134165312.
  L-Palmitoylcarnitine => Palmitoyl-CoA. Palmitoyl-CoA + L-Carnitine <=> CoA + L-Palmitoylcarnitine (R01923, EC 2.3.1.21). Catalysed by carnitine O-palmitoyltransferase 1, liver isoform: CPT1A (134164453); carnitine O-palmitoyltransferase 2: CPT2 (134165950).
  (9Z,12Z,15Z,18Z,21Z)-Tetracosapentaenoyl-CoA => (6Z,9Z,12Z,15Z,18Z,21Z)-Tetracosahexaenoyl-CoA. (9Z,12Z,15Z,18Z,21Z)-Tetracosapentaenoyl-CoA + 2 Ferrocytochrome b5 + Oxygen + 2 H+ <=> (6Z,9Z,12Z,15Z,18Z,21Z)-Tetracosahexaenoyl-CoA + 2 Ferricytochrome b5 + 2 H2O (R11110, EC 1.14.19.3). Catalysed by acyl-CoA 6-desaturase (Delta-6 desaturase): 134165312.
  (9Z,12Z,15Z,18Z)-Tetracosatetraenoyl-CoA => (6Z,9Z,12Z,15Z,18Z)-Tetracosapentaenoyl-CoA. (9Z,12Z,15Z,18Z)-Tetracosatetraenoyl-CoA + 2 Ferrocytochrome b5 + Oxygen + 2 H+ <=> (6Z,9Z,12Z,15Z,18Z)-Tetracosapentaenoyl-CoA + 2 Ferricytochrome b5 + 2 H2O (R11111, EC 1.14.19.3). Catalysed by acyl-CoA 6-desaturase (Delta-6 desaturase): 134165312.
  Icosenoyl-CoA => (8Z,11Z)-Icosadienoyl-CoA. Icosenoyl-CoA + 2 Ferrocytochrome b5 + Oxygen + 2 H+ <=> (8Z,11Z)-Icosadienoyl-CoA + 2 Ferricytochrome b5 + 2 H2O (R12168, EC 1.14.19.3). Catalysed by acyl-CoA 6-desaturase (Delta-6 desaturase): 134165312.
  (11Z,14Z,17Z)-Icosatrienoyl-CoA => (8Z,11Z,14Z,17Z)-Icosatetraenoyl-CoA. (11Z,14Z,17Z)-Icosatrienoyl-CoA + 2 Ferrocytochrome b5 + Oxygen + 2 H+ <=> (8Z,11Z,14Z,17Z)-Icosatetraenoyl-CoA + 2 Ferricytochrome b5 + 2 H2O (R12170, EC 1.14.19.3). Catalysed by acyl-CoA 6-desaturase (Delta-6 desaturase): 134165312.
  (11Z,14Z)-Icosadienoyl-CoA => 8,11,14-Eicosatrienoyl-CoA. (11Z,14Z)-Icosadienoyl-CoA + 2 Ferrocytochrome b5 + Oxygen + 2 H+ <=> 8,11,14-Eicosatrienoyl-CoA + 2 Ferricytochrome b5 + 2 H2O (R12171, EC 1.14.19.3). Catalysed by acyl-CoA 6-desaturase (Delta-6 desaturase): 134165312.

Other genes on the map
  ELOVL5 (134167468): elongation of very long chain fatty acids protein 5 [K10244; EC 2.3.1.199]
  ELOVL4 (134158395): elongation of very long chain fatty acids protein 4 [K10249; EC 2.3.1.199]
  ELOVL7 (134159028): elongation of very long chain fatty acids protein 7 [K10250; EC 2.3.1.199]

The pathway described above: Fatty acid metabolism - Pezoporus occidentalis (night parrot)
KEGG pathway pocc01212
Class: Pathway map

Modules complete in this genome
  beta-Oxidation, acyl-CoA synthesis (M00086)
  Fatty acid biosynthesis, initiation (M00082)
  Fatty acid biosynthesis, elongation (M00083)
  Fatty acid elongation in mitochondria (M00085)
  beta-Oxidation (M00087)
